AGORA2 Helicobacter pylori SouthAfrica7: N-glycan degradation
Organism: Helicobacter pylori SouthAfrica7
3 reactions and 3 genes.
Reactions are grouped by the subsystem they have in other AGORA2 strains.

reaction | equation | compartment | EC | gene rule | PMID
ANANBGANANT: CMP-N-acetylneuraminate:alpha-N-acetylneuraminyl-2,3-beta-D-galactoside alpha-2,8-N-acetylneuraminyltransferase | CMP-N-acetyl-beta-neuraminate(2-) + alpha-N-acetylneuraminosyl-(2->3)-beta-D-galactosyl-(1->4)-beta-D-glucosylceramide(1-) ⇌ CMP + GD3 + H+ | cytoplasm | - | HPSA_RS04320 | -
ANANGAANT: CMP-N-acetylneuraminate:alpha-N-acetylneuraminyl-2,3-beta-D-galactoside alpha-2,8-N-acetylneuraminyltransferase | alpha-N-Acetylneuraminyl-2,3-beta-D-galactosyl-R + CMP-N-acetyl-beta-neuraminate(2-) ⇌ alpha-N-Acetylneuraminyl-2,8-alpha-N-acetylneuraminyl-2,3-beta-D- galactosyl-R + CMP + H+ | cytoplasm | - | HPSA_RS04320 | -
GALGGT: UDP-alpha-D-galactose:D-galactosyl-(1->4)-beta-D-glucosyl-R 3-beta-galactosyltransferase | D-Galactosyl-1,4-beta-D-glucosyl-R + UDP-D-galactose(2-) ⇌ D-Galactosyl-1,3-beta-D-galactosyl-1,4-beta-D-glucosyl-R + H+ + UDP | cytoplasm | - | HPSA_RS04030 or WP_001142290.1 | -

Genes: HPSA_RS04320, HPSA_RS04030, WP_001142290.1